One subsystem of AGORA2 Escherichia coli 93 0055, a genome-scale metabolic model of Escherichia coli 93 0055, version 2.01: 3 reactions and 2 genes.

reaction | equation | compartment | EC | gene rule | PMID
6, 7-Dihydropteridine Reductase | 6,7-dihydrobiopterin + proton + Nicotinamide adenine dinucleotide - reduced → Nicotinamide adenine dinucleotide + 5,6,7,8-tetrahydrobiopterin | cytosol | 1.5.1.34 | BE32_RS22260 | -
GTP Cyclohydrolase I | GTP + Water → 7,8-dihydroneopterin 3-triphosphate(4-) + Formate + proton | cytosol | 3.5.4.16 | 1005403.3.2806_1.peg | -
NADPH:6, 7-Dihydropteridine Oxidoreductase Ec:1.5.1.34 | 6,7-dihydrobiopterin + proton + Nicotinamide adenine dinucleotide phosphate - reduced → Nicotinamide adenine dinucleotide phosphate + 5,6,7,8-tetrahydrobiopterin | cytosol | - | BE32_RS22260 | -

Subsystem: Tetrahydrobiopterin metabolism